Path2Models BMID000000140860: Vitamin B6 metabolism
Organism: Myxococcus xanthus (strain DK 1622)
15 reactions and 10 genes.
The model assigns no subsystems; reactions are grouped by the KEGG pathway of their KEGG reaction, so a group may be only a fragment of its pathway. Arrows are two-way because the pipeline did not curate directions.

reaction | equation | compartment | EC | gene rule | PMID
Pyridoxamine-5'-phosphate:oxygen oxidoreductase (deaminating) | H2O + pyridoxamine 5'-phosphate(1-) + dioxygen <=> NH4(+) + pyridoxal 5'-phosphate + hydrogen peroxide | intracellular | 1.4.3.5 | pdxH or MetaCyc_GIWU_1282_MONOMER | -
Pyridoxamine:oxygen oxidoreductase (deaminating) | H2O + dioxygen + pyridoxaminium(1+) <=> NH4(+) + hydrogen peroxide + pyridoxal | intracellular | 1.4.3.5 | pdxH | -
Pyridoxine:oxygen oxidoreductase (deaminating) | dioxygen + pyridoxine <=> hydrogen peroxide + pyridoxal | intracellular | 1.1.3.12, 1.4.3.5 | pdxH | -
Pyridoxine:NADP+ 4-oxidoreductase | H(+) + pyridoxal + NADPH <=> pyridoxine + NADP(+) | intracellular | 1.1.1.65 | pdxH | -
ATP:pyridoxine 5'-phosphotransferase | H(+) + pyridoxine 5'-phosphate(2-) + ADP <=> ATP + pyridoxine | intracellular | 2.7.1.-, 2.7.1.35 | - | -
ATP:pyridoxal 5'-phosphotransferase | H(+) + pyridoxal 5'-phosphate + ADP <=> ATP + pyridoxal | intracellular | 2.7.1.35 | - | -
Pyridoxine 5-phosphate:oxygen oxidoreductase | dioxygen + pyridoxine 5'-phosphate(2-) <=> pyridoxal 5'-phosphate + hydrogen peroxide | intracellular | 1.4.3.5 | pdxH or MetaCyc_GIWU_1282_MONOMER | -
pyridoxine 5'-phosphate synthase | H(+) + 2 H2O + pyridoxine 5'-phosphate(2-) + phosphate <=> 3-ammonio-2-oxopropyl phosphate(1-) + 1-deoxy-D-xylulose 5-phosphate(2-) | intracellular | 2.6.99.2 | MXAN_RS21120 or MetaCyc_GIWU_4315_MONOMER | -
R07406 | 2 H(+) + (2S)-2-amino-3-oxo-4-(phosphonatooxy)butanoate <=> 3-ammonio-2-oxopropyl phosphate(1-) + CO(2) | intracellular | 1.1.1.262 | - | -
ATP:pyridoxal 5'-phosphotransferase | H(+) + pyridoxamine 5'-phosphate(1-) + ADP <=> ATP + pyridoxaminium(1+) | intracellular | 2.7.1.35 | - | -
O-Phospho-4-hydroxy-L-threonine phospho-lyase (adding water) | H2O + 4-(phosphonooxy)-L-threonine <=> 4-hydroxy-L-threonine + phosphate | intracellular | 4.2.3.1 | thrC | -
NAD-dependent threonine 4-phosphate dehydrogenase | 2 H(+) + NADH(2-) + (2S)-2-amino-3-oxo-4-(phosphonatooxy)butanoate <=> 4-(phosphonooxy)-L-threonine + NAD(+) | intracellular | 1.1.1.262 | pdxA or MetaCyc_GIWU_462_MONOMER | -
4-phospho-D-erythronate:NAD+ 2-oxidoreductase | H(+) + NADH(2-) + (R)-3-hydroxy-2-oxo-4-(phosphonatoooxy)butanoate <=> 4-O-phosphonato-D-erythronate(3-) + NAD(+) | intracellular | 1.1.1.290 | MetaCyc_GIWU_6305_MONOMER | -
D-erythrose 4-phosphate:NAD+ oxidoreductase | H2O + D-erythrose 4-phosphate(2-) + NAD(+) <=> 2 H(+) + NADH(2-) + 4-O-phosphonato-D-erythronate(3-) | intracellular | 1.2.1.72 | - | -
O-Phospho-4-hydroxy-L-threonine:2-oxoglutarate aminotransferase | 2-oxoglutarate + 4-(phosphonooxy)-L-threonine <=> (R)-3-hydroxy-2-oxo-4-(phosphonatoooxy)butanoate + L-glutamate | intracellular | 2.6.1.52 | serC or MetaCyc_GIWU_4912_MONOMER | -

Genes: pdxH, MetaCyc_GIWU_1282_MONOMER, thrC, pdxA, MetaCyc_GIWU_462_MONOMER, serC, MetaCyc_GIWU_4912_MONOMER, MXAN_RS21120, MetaCyc_GIWU_4315_MONOMER, MetaCyc_GIWU_6305_MONOMER